Cardiolipin Biosynthesis CL(15:0/22:0/22:0/23:0) (SMP0222263)

Organism: Homo sapiens
Category: Metabolite Pathway / Metabolic

Summary
Cardiolipin (CL) is an important component of the inner mitochondrial membrane where it constitutes about 20% of the total lipid composition. It is essential for the optimal function of numerous enzymes that are involved in mitochondrial energy metabolism (Wikipedia). Cardiolipin biosynthesis occurs mainly in the mitochondria, but there also exists an alternative synthesis route for CDP-diacylglycerol that takes place in the endoplasmic reticulum. This second route may supplement this pathway. All membrane-localized enzymes are coloured dark green in the image. First, dihydroxyacetone phosphate (or glycerone phosphate) from glycolysis is used by the cytosolic enzyme glycerol-3-phosphate dehydrogenase [NAD(+)] to synthesize sn-glycerol 3-phosphate. Second, the mitochondrial outer membrane enzyme glycerol-3-phosphate acyltransferase esterifies an acyl-group to the sn-1 position of sn-glycerol 3-phosphate to form 1-acyl-sn-glycerol 3-phosphate (lysophosphatidic acid or LPA). Third, the enzyme 1-acyl-sn-glycerol-3-phosphate acyltransferase converts LPA into phosphatidic acid (PA or 1,2-diacyl-sn-glycerol 3-phosphate) by esterifying an acyl-group to the sn-2 position of the glycerol backbone. PA is then transferred to the inner mitochondrial membrane to continue cardiolipin synthesis. Fourth, magnesium-dependent phosphatidate cytidylyltransferase catalyzes the conversion of PA into CDP-diacylglycerol. Fifth, CDP-diacylglycerol--glycerol-3-phosphate 3-phosphatidyltransferase synthesizes phosphatidylglycerophosphate (PGP). Sixth, phosphatidylglycerophosphatase and protein-tyrosine phosphatase dephosphorylates PGP to form phosphatidylglycerol (PG). Last, cardiolipin synthase catalyzes the synthesis of cardiolipin by transferring a phosphatidyl group from a second CDP-diacylglycerol to PG. It requires a divalent metal cation cofactor.

Proteins
Glycerol-3-phosphate dehydrogenase [NAD(+)], cytoplasmic (GPD1, P21695); 1-Acyl-sn-glycerol-3-phosphate acyltransferase epsilon (AGPAT5, Q9NUQ2); Phosphatidate cytidylyltransferase 2 (CDS2, O95674); CDP-diacylglycerol--glycerol-3-phosphate 3-phosphatidyltransferase, mitochondrial (PGS1, Q32NB8); Phosphatidylglycerophosphatase and protein-tyrosine phosphatase 1 (PTPMT1, Q8WUK0); Cardiolipin synthase (CRLS1, Q9UJA2); Glycerol-3-phosphate acyltransferase

Genes in the diagram
GPAM

Metabolites
CDP-DG(15:0/15:0); Coenzyme A; Cytidine monophosphate; Cytidine triphosphate; Dihydroxyacetone phosphate; Glycerol 3-phosphate; Hydrogen Ion; LysoPA(15:0/0:0); NAD; NADH; Oleoyl-CoA; PA(15:0/15:0); PG(16:0/16:0); PGP(15:0/15:0); Phosphate; Pyrophosphate; Tetradecanoyl-CoA ; Water

Reactions among these elements
1. Dihydroxyacetone phosphate + NADH => Glycerol 3-phosphate + NAD; catalysed by Glycerol-3-phosphate dehydrogenase [NAD(+)], cytoplasmic (GPD1)
2. CDP-DG(15:0/15:0) + Glycerol 3-phosphate => PGP(15:0/15:0) + Cytidine monophosphate; catalysed by CDP-diacylglycerol--glycerol-3-phosphate 3-phosphatidyltransferase, mitochondrial

References
PMID 16678169, PMID 21173190, PMID 22409430, PMID 18238778, PMID 16460752, PMID 24549054, PMID 7772607, PMID 14702039, PMID 17974005